A KEGG organism pathway
Organism: Sphingobium phenoxybenzoativorans (Prokaryotes > Bacteria > Alphaproteobacteria > Sphingobium)
Genes are placed on KEGG's reference pathway by orthology. The organism may not use every step.
Only part of this genome's gene assignments is listed here. (part 1 of 2)

## Reaction sequence 1
1. L-Aspartate <=> 4-Phospho-L-aspartate. ATP + L-Aspartate <=> ADP + 4-Phospho-L-aspartate (R00480, EC 2.7.2.4). Catalysed by aspartate kinase: KFK14_00905, KFK14_03115.
2. 4-Phospho-L-aspartate <=> L-Aspartate 4-semialdehyde. L-Aspartate 4-semialdehyde + Orthophosphate + NADP+ <=> 4-Phospho-L-aspartate + NADPH + H+ (R02291, EC 1.2.1.11). Catalysed by aspartate-semialdehyde dehydrogenase: KFK14_11595.
3. L-Aspartate 4-semialdehyde <=> L-2,4-Diaminobutanoate. L-Glutamate + L-Aspartate 4-semialdehyde <=> 2-Oxoglutarate + L-2,4-Diaminobutanoate (R06977, EC 2.6.1.76). Catalysed by diaminobutyrate-2-oxoglutarate transaminase: ectB (KFK14_00890).
4. L-2,4-Diaminobutanoate <=> N(gamma)-Acetyldiaminobutyrate. L-2,4-Diaminobutanoate + Acetyl-CoA <=> N(gamma)-Acetyldiaminobutyrate + CoA (R06978, EC 2.3.1.178). Catalysed by L-2,4-diaminobutyric acid acetyltransferase: ectA (KFK14_00885).
5. N(gamma)-Acetyldiaminobutyrate <=> Ectoine. N(gamma)-Acetyldiaminobutyrate <=> H2O + Ectoine (R06979, EC 4.2.1.108). Catalysed by L-ectoine synthase: KFK14_00895.

## Reaction sequence 2
1. D-Fructose 6-phosphate + D-Glyceraldehyde 3-phosphate <=> D-Erythrose 4-phosphate + D-Xylulose 5-phosphate (R01067, EC 2.2.1.1). Catalysed by transketolase: tkt (KFK14_12580).
2. D-Erythrose 4-phosphate + D-Fructose 6-phosphate <=> Sedoheptulose 7-phosphate + D-Glyceraldehyde 3-phosphate. Sedoheptulose 7-phosphate + D-Glyceraldehyde 3-phosphate <=> D-Erythrose 4-phosphate + D-Fructose 6-phosphate (R08575, EC 2.2.1.2). Catalysed by transaldolase: fsa (KFK14_15300).
3. Sedoheptulose 7-phosphate + D-Glyceraldehyde 3-phosphate <=> D-Ribose 5-phosphate + D-Xylulose 5-phosphate (R01641, EC 2.2.1.1). Catalysed by transketolase: tkt.
4. D-Xylulose 5-phosphate <=> D-Ribulose 5-phosphate. D-Ribulose 5-phosphate <=> D-Xylulose 5-phosphate (R01529, EC 5.1.3.1). Catalysed by ribulose-phosphate 3-epimerase: KFK14_01350.
5. D-Ribulose 5-phosphate <=> D-Ribose 5-phosphate. D-Ribose 5-phosphate <=> D-Ribulose 5-phosphate (R01056, EC 5.3.1.6). Catalysed by ribose 5-phosphate isomerase B: rpiB (KFK14_13305).

## Reaction sequence 3
1. Nitrate <=> Nitrite. Nitrite + Acceptor + H2O <=> Nitrate + Reduced acceptor (R00798, EC 1.7.99.-). Catalysed by assimilatory nitrate reductase catalytic subunit: KFK14_09625, KFK14_10410, KFK14_23805.
2. Nitrite <=> Ammonia. Ammonia + 3 NAD+ + 2 H2O <=> Nitrite + 3 NADH + 3 H+ (R00787, EC 1.7.1.4). Catalysed by nitrite reductase [NAD(P)H] small subunit: nirD (KFK14_09630), nirD (KFK14_10405); nitrite reductase [NAD(P)H] large subunit: nirB (KFK14_10400). Alternatively: Ammonia + 3 NADP+ + 2 H2O <=> Nitrite + 3 NADPH + 3 H+ (R00789, EC 1.7.1.4). Catalysed by nitrite reductase [NAD(P)H] small subunit: nirD; nitrite reductase [NAD(P)H] large subunit: nirB.

## Reaction sequence 4
1. Acetyl-CoA <=> Acetyl phosphate. Acetyl-CoA + Orthophosphate <=> CoA + Acetyl phosphate (R00230, EC 2.3.1.8). Catalysed by phosphate acetyltransferase: KFK14_20610.
2. Acetyl phosphate <=> Acetate. ATP + Acetate <=> ADP + Acetyl phosphate (R00315, EC 2.7.2.1). Catalysed by acetate kinase: KFK14_20615.

## Reaction sequence 5
1. Phosphoenolpyruvate + CO2 <=> Oxaloacetate. Orthophosphate + Oxaloacetate <=> H2O + Phosphoenolpyruvate + CO2 (R00345, EC 4.1.1.31). Catalysed by phosphoenolpyruvate carboxylase: ppc (KFK14_03510).
2. Oxaloacetate <=> (S)-Malate. (S)-Malate + NAD+ <=> Oxaloacetate + NADH + H+ (R00342, EC 1.1.1.37). Catalysed by malate dehydrogenase: mdh (KFK14_01845).

## Reaction sequence 6
1. (S)-Malate <=> Pyruvate + CO2. (S)-Malate + NADP+ <=> Pyruvate + CO2 + NADPH + H+ (R00216, EC 1.1.1.40). Catalysed by malate dehydrogenase (oxaloacetate-decarboxylating)(NADP+): KFK14_03650.
2. Pyruvate <=> Phosphoenolpyruvate. ATP + Pyruvate + Orthophosphate <=> AMP + Phosphoenolpyruvate + Diphosphate (R00206, EC 2.7.9.1). Catalysed by pyruvate, orthophosphate dikinase: ppdK (KFK14_07965).

## Reaction sequence 7 (genes listed for only part of it)
1. Acetyl-CoA <=> Pyruvate. 2 Reduced ferredoxin + Acetyl-CoA + CO2 + 2 H+ <=> 2 Oxidized ferredoxin + Pyruvate + CoA (R01196, EC 1.2.7.11). Catalysed by 2-oxoglutarate/2-oxoacid ferredoxin oxidoreductase subunit alpha: KFK14_08405; 2-oxoglutarate/2-oxoacid ferredoxin oxidoreductase subunit beta: KFK14_08410.
2. Pyruvate <=> Phosphoenolpyruvate. ATP + Pyruvate + H2O <=> AMP + Phosphoenolpyruvate + Orthophosphate (R00199, EC 2.7.9.2). Catalysed by pyruvate, water dikinase: ppsA (KFK14_21030). Alternatively: Reaction R00206 (ppdK), as in step 2 of reaction sequence 6.
3. Phosphoenolpyruvate <=> Oxaloacetate. Reaction R00345 (ppc), as in step 1 of reaction sequence 5.
4. Oxaloacetate <=> (S)-Malate. Reaction R00342 (mdh), as in step 2 of reaction sequence 5.
5. (S)-Malate <=> Fumarate. (S)-Malate <=> Fumarate + H2O (R01082, EC 4.2.1.2). Catalysed by fumarate hydratase, class I: KFK14_17865; fumarate hydratase, class II: fumC (KFK14_02400).
6. Fumarate <=> Succinate. Quinone + Succinate <=> Hydroquinone + Fumarate (R02164, EC 1.3.5.1). Catalysed by succinate dehydrogenase flavoprotein subunit: KFK14_06365; succinate dehydrogenase iron-sulfur subunit: KFK14_01815; succinate dehydrogenase cytochrome b subunit: sdhC (KFK14_06355); succinate dehydrogenase membrane anchor subunit: sdhD (KFK14_06360).
7. Succinate <=> Succinyl-CoA. ATP + Succinate + CoA <=> ADP + Orthophosphate + Succinyl-CoA (R00405, EC 6.2.1.5). Catalysed by succinyl-CoA synthetase alpha subunit: sucD (KFK14_01850); succinyl-CoA synthetase beta subunit: sucC (KFK14_20275).
8. Succinyl-CoA <=> 2-Oxoglutarate. 2 Reduced ferredoxin + Succinyl-CoA + CO2 + 2 H+ <=> 2 Oxidized ferredoxin + 2-Oxoglutarate + CoA (R01197, EC 1.2.7.11, 1.2.7.3). Catalysed by 2-oxoglutarate/2-oxoacid ferredoxin oxidoreductase subunit alpha: KFK14_08405; 2-oxoglutarate/2-oxoacid ferredoxin oxidoreductase subunit beta: KFK14_08410.
9. 2-Oxoglutarate <=> Isocitrate. Isocitrate + NADP+ <=> 2-Oxoglutarate + CO2 + NADPH + H+ (R00267, EC 1.1.1.42). Catalysed by isocitrate dehydrogenase: KFK14_13595.
10. Isocitrate <=> cis-Aconitate. Isocitrate <=> cis-Aconitate + H2O (R01900, EC 4.2.1.3). Catalysed by aconitate hydratase 2 / 2-methylisocitrate dehydratase: KFK14_17525; aconitate hydratase A / 2-methylisocitrate dehydratase: acnA (KFK14_18755).
11. cis-Aconitate <=> Citrate. Citrate <=> cis-Aconitate + H2O (R01325, EC 4.2.1.3). Catalysed by aconitate hydratase 2 / 2-methylisocitrate dehydratase: KFK14_17525; aconitate hydratase A / 2-methylisocitrate dehydratase: acnA.
12. Citrate <=> (3S)-Citryl-CoA. Reaction R01322.
13. (3S)-Citryl-CoA <=> Oxaloacetate + Acetyl-CoA. Reaction R00354.

## Reaction sequence 8 (genes listed for only part of it)
1. CO2 + D-Ribulose 1,5-bisphosphate <=> 3-Phospho-D-glycerate. Reaction R00024.
2. 3-Phospho-D-glycerate <=> 3-Phospho-D-glyceroyl phosphate. ATP + 3-Phospho-D-glycerate <=> ADP + 3-Phospho-D-glyceroyl phosphate (R01512, EC 2.7.2.3). Catalysed by phosphoglycerate kinase: KFK14_12570.
3. 3-Phospho-D-glyceroyl phosphate <=> D-Glyceraldehyde 3-phosphate. D-Glyceraldehyde 3-phosphate + Orthophosphate + NAD+ <=> 3-Phospho-D-glyceroyl phosphate + NADH + H+ (R01061, EC 1.2.1.12). Catalysed by glyceraldehyde 3-phosphate dehydrogenase (phosphorylating): gap (KFK14_12575).
4. D-Glyceraldehyde 3-phosphate <=> Glycerone phosphate (R01015, EC 5.3.1.1). Catalysed by triosephosphate isomerase (TIM): tpiA (KFK14_14635).
5. D-Glyceraldehyde 3-phosphate + Glycerone phosphate <=> D-Fructose 1,6-bisphosphate. D-Fructose 1,6-bisphosphate <=> Glycerone phosphate + D-Glyceraldehyde 3-phosphate (R01068, EC 4.1.2.13). Catalysed by fructose-bisphosphate aldolase, class I: KFK14_12565.
6. D-Fructose 1,6-bisphosphate <=> D-Fructose 6-phosphate. D-Fructose 1,6-bisphosphate + H2O <=> D-Fructose 6-phosphate + Orthophosphate (R00762, EC 3.1.3.11). Catalysed by fructose-1,6-bisphosphatase II / sedoheptulose-1,7-bisphosphatase: glpX (KFK14_18620).
7. D-Fructose 6-phosphate + D-Glyceraldehyde 3-phosphate <=> D-Erythrose 4-phosphate + D-Xylulose 5-phosphate. Reaction R01067 (tkt), as in step 1 of reaction sequence 2.
8. D-Erythrose 4-phosphate + Glycerone phosphate <=> Sedoheptulose 1,7-bisphosphate. Sedoheptulose 1,7-bisphosphate <=> Glycerone phosphate + D-Erythrose 4-phosphate (R01829, EC 4.1.2.13). Catalysed by fructose-bisphosphate aldolase, class I: KFK14_12565.
9. From the product of step 7: D-Erythrose 4-phosphate + D-Fructose 6-phosphate <=> Sedoheptulose 7-phosphate + D-Glyceraldehyde 3-phosphate. Reaction R08575 (fsa), as in step 2 of reaction sequence 2.
10. From the product of step 8: Sedoheptulose 1,7-bisphosphate <=> Sedoheptulose 7-phosphate. Sedoheptulose 1,7-bisphosphate + H2O <=> Sedoheptulose 7-phosphate + Orthophosphate (R01845, EC 3.1.3.11, 3.1.3.37). Catalysed by fructose-1,6-bisphosphatase II / sedoheptulose-1,7-bisphosphatase: glpX.
11. Sedoheptulose 7-phosphate + D-Glyceraldehyde 3-phosphate <=> D-Ribose 5-phosphate + D-Xylulose 5-phosphate. Reaction R01641 (tkt), as in step 3 of reaction sequence 2.
12. D-Ribose 5-phosphate <=> D-Ribulose 5-phosphate. Reaction R01056 (rpiB), as in step 5 of reaction sequence 2.
13. From the product of step 11: D-Xylulose 5-phosphate <=> D-Ribulose 5-phosphate. Reaction R01529 (KFK14_01350), as in step 4 of reaction sequence 2.
14. D-Ribulose 5-phosphate <=> D-Ribulose 1,5-bisphosphate. Reaction R01523.

## Reaction sequence 9 (genes listed for only part of it)
1. beta-D-Glucose 6-phosphate <=> D-Glucono-1,5-lactone 6-phosphate. beta-D-Glucose 6-phosphate + NADP+ <=> D-Glucono-1,5-lactone 6-phosphate + NADPH + H+ (R02736, EC 1.1.1.363, 1.1.1.49). Catalysed by glucose-6-phosphate 1-dehydrogenase: zwf (KFK14_14250). Alternatively: beta-D-Glucose 6-phosphate + NAD+ <=> D-Glucono-1,5-lactone 6-phosphate + NADH + H+ (R10907, EC 1.1.1.363). Catalysed by glucose-6-phosphate 1-dehydrogenase: zwf.
2. D-Glucono-1,5-lactone 6-phosphate <=> 6-Phospho-D-gluconate. Reaction R02035.
3. 6-Phospho-D-gluconate <=> D-Ribulose 5-phosphate. Reaction R01528 or R10221.
4. D-Ribulose 5-phosphate <=> D-Xylulose 5-phosphate. Reaction R01529 (KFK14_01350), as in step 4 of reaction sequence 2.
5. From the product of step 3: D-Ribulose 5-phosphate <=> D-Ribose 5-phosphate. Reaction R01056 (rpiB), as in step 5 of reaction sequence 2.
6. D-Ribose 5-phosphate + D-Xylulose 5-phosphate <=> Sedoheptulose 7-phosphate + D-Glyceraldehyde 3-phosphate. Reaction R01641 (tkt), as in step 3 of reaction sequence 2.
7. Sedoheptulose 7-phosphate + D-Glyceraldehyde 3-phosphate <=> D-Erythrose 4-phosphate + D-Fructose 6-phosphate. Reaction R08575 (fsa), as in step 2 of reaction sequence 2.
8. D-Erythrose 4-phosphate + D-Xylulose 5-phosphate <=> D-Fructose 6-phosphate + D-Glyceraldehyde 3-phosphate. Reaction R01067 (tkt), as in step 1 of reaction sequence 2.
9. D-Fructose 6-phosphate <=> alpha-D-Glucose 6-phosphate. alpha-D-Glucose 6-phosphate <=> D-Fructose 6-phosphate (R13199, EC 5.3.1.9). Catalysed by glucose-6-phosphate isomerase: pgi (KFK14_12360).
10. alpha-D-Glucose 6-phosphate <=> beta-D-Glucose 6-phosphate (R02739, EC 5.3.1.9). Catalysed by glucose-6-phosphate isomerase: pgi.

## Reaction sequence 10 (genes listed for only part of it)
1. Catechol <=> 2-Hydroxymuconate semialdehyde. Reaction R00816.
2. 2-Hydroxymuconate semialdehyde <=> 2-Hydroxymuconate. 2-Hydroxymuconate semialdehyde + NAD+ + H2O <=> 2-Hydroxymuconate + NADH + H+ (R02762, EC 1.2.1.85). Catalysed by aminomuconate-semialdehyde/2-hydroxymuconate-6-semialdehyde dehydrogenase: KFK14_16495.
3. 2-Hydroxymuconate <=> gamma-Oxalocrotonate (R03966, EC 5.3.2.6). Catalysed by 4-oxalocrotonate tautomerase: KFK14_16480.
4. gamma-Oxalocrotonate <=> 2-Hydroxy-2,4-pentadienoate. gamma-Oxalocrotonate <=> 2-Hydroxy-2,4-pentadienoate + CO2 (R02602, EC 4.1.1.77). Catalysed by 2-oxo-3-hexenedioate decarboxylase: KFK14_16525.
5. 2-Hydroxy-2,4-pentadienoate <=> 4-Hydroxy-2-oxopentanoate. 2-Hydroxy-2,4-pentadienoate + H2O <=> 4-Hydroxy-2-oxopentanoate (R02601, EC 4.2.1.80). Catalysed by 2-keto-4-pentenoate hydratase: KFK14_16510.
6. 4-Hydroxy-2-oxopentanoate <=> Pyruvate + Acetaldehyde. Acetaldehyde + Pyruvate <=> 4-Hydroxy-2-oxopentanoate (R00750, EC 4.1.3.39). Catalysed by 4-hydroxy 2-oxovalerate aldolase: dmpG (KFK14_16520).
7. Acetaldehyde <=> Acetyl-CoA. Acetaldehyde + CoA + NAD+ <=> Acetyl-CoA + NADH + H+ (R00228, EC 1.2.1.10). Catalysed by acetaldehyde dehydrogenase: KFK14_16515.
8. New starting compound: 4-Methylcatechol <=> 2-Hydroxy-5-methyl-cis,cis-muconic semialdehyde. Reaction R05295.
9. 2-Hydroxy-5-methyl-cis,cis-muconic semialdehyde <=> 2-Hydroxy-5-methyl-cis,cis-muconate. 2-Hydroxy-5-methyl-cis,cis-muconic semialdehyde + NAD+ + H2O <=> 2-Hydroxy-5-methyl-cis,cis-muconate + NADH + H+ (R05353, EC 1.2.1.85). Catalysed by aminomuconate-semialdehyde/2-hydroxymuconate-6-semialdehyde dehydrogenase: KFK14_16495.
10. 2-Hydroxy-5-methyl-cis,cis-muconate <=> 2-Oxo-5-methyl-cis-muconate (R05389, EC 5.3.2.6). Catalysed by 4-oxalocrotonate tautomerase: KFK14_16480.
11. 2-Oxo-5-methyl-cis-muconate <=> 2-Hydroxy-cis-hex-2,4-dienoate. 2-Oxo-5-methyl-cis-muconate <=> 2-Hydroxy-cis-hex-2,4-dienoate + CO2 (R05374, EC 4.1.1.77). Catalysed by 2-oxo-3-hexenedioate decarboxylase: KFK14_16525.
12. 2-Hydroxy-cis-hex-2,4-dienoate <=> 4-Hydroxy-2-oxohexanoic acid. Reaction R05864.
13. 4-Hydroxy-2-oxohexanoic acid <=> Pyruvate + Propanal. Reaction R05298.
14. Propanal <=> Propanoyl-CoA. Reaction R09097.

## Reaction sequence 11
1. 5-Amino-6-(1-D-ribitylamino)uracil <=> 5-Amino-5-(4-hydroxybenzyl)-6-(D-ribitylimino)-5,6-dihydrouracil. 5-Amino-6-(1-D-ribitylamino)uracil + L-Tyrosine + S-Adenosyl-L-methionine <=> 5-Amino-5-(4-hydroxybenzyl)-6-(D-ribitylimino)-5,6-dihydrouracil + Iminoglycine + L-Methionine + 5'-Deoxyadenosine (R12161, EC 2.5.1.147). Catalysed by FO synthase: cofH (KFK14_07095).
2. 5-Amino-5-(4-hydroxybenzyl)-6-(D-ribitylimino)-5,6-dihydrouracil <=> 7,8-Didemethyl-8-hydroxy-5-deazariboflavin. 5-Amino-5-(4-hydroxybenzyl)-6-(D-ribitylimino)-5,6-dihydrouracil + S-Adenosyl-L-methionine <=> 7,8-Didemethyl-8-hydroxy-5-deazariboflavin + Ammonia + L-Methionine + 5'-Deoxyadenosine (R12162, EC 4.3.1.32). Catalysed by FO synthase: cofH.
3. New starting compound: (2S)-2-Phospholactate <=> (2S)-Lactyl-2-diphospho-5'-guanosine. (2S)-2-Phospholactate + GTP <=> (2S)-Lactyl-2-diphospho-5'-guanosine + Diphosphate (R09397, EC 2.7.7.68). Catalysed by 2-phospho-L-lactate/phosphoenolpyruvate guanylyltransferase: cofC (KFK14_07115).
4. (2S)-Lactyl-2-diphospho-5'-guanosine + 7,8-Didemethyl-8-hydroxy-5-deazariboflavin <=> Coenzyme F420-0. 7,8-Didemethyl-8-hydroxy-5-deazariboflavin + (2S)-Lactyl-2-diphospho-5'-guanosine <=> Coenzyme F420-0 + GMP (R09398, EC 2.7.8.28). Catalysed by LPPG:FO 2-phospho-L-lactate transferase: KFK14_07110.
5. Coenzyme F420-0 <=> Coenzyme F420-1. Coenzyme F420-0 + GTP + L-Glutamate <=> Coenzyme F420-1 + GDP + Orthophosphate (R09399, EC 6.3.2.31). Catalysed by coenzyme F420-0:L-glutamate ligase / coenzyme F420-1:gamma-L-glutamate ligase: cofE (KFK14_07105).
6. Coenzyme F420-1 <=> Coenzyme F420. Coenzyme F420-1 + GTP + L-Glutamate <=> Coenzyme F420 + GDP + Orthophosphate (R09400, EC 6.3.2.34). Catalysed by coenzyme F420-0:L-glutamate ligase / coenzyme F420-1:gamma-L-glutamate ligase: cofE.

## Reaction sequence 12 (genes listed for only part of it)
1. trans-Cinnamate <=> cis-3-(3-Carboxyethenyl)-3,5-cyclohexadiene-1,2-diol. trans-Cinnamate + Oxygen + NADH + H+ <=> cis-3-(3-Carboxyethenyl)-3,5-cyclohexadiene-1,2-diol + NAD+ (R06783, EC 1.14.12.19). Catalysed by 3-phenylpropionate/trans-cinnamate dioxygenase ferredoxin reductase component: KFK14_09055, KFK14_21875; 3-phenylpropionate/trans-cinnamate dioxygenase ferredoxin component: KFK14_08945.
2. cis-3-(3-Carboxyethenyl)-3,5-cyclohexadiene-1,2-diol <=> trans-2,3-Dihydroxycinnamate. Reaction R06785.
3. From the substrate of step 1: trans-Cinnamate => trans-3-Hydroxycinnamate. Reaction R06781.
4. trans-3-Hydroxycinnamate <=> trans-2,3-Dihydroxycinnamate. Reaction R06787.
5. trans-2,3-Dihydroxycinnamate <=> 2-Hydroxy-6-ketononatrienedioate. trans-2,3-Dihydroxycinnamate + Oxygen <=> 2-Hydroxy-6-ketononatrienedioate (R06788, EC 1.13.11.16). Catalysed by 2,3-dihydroxyphenylpropionate 1,2-dioxygenase: KFK14_18855.
6. 2-Hydroxy-6-ketononatrienedioate <=> 2-Hydroxy-2,4-pentadienoate. 2-Hydroxy-6-ketononatrienedioate + H2O <=> 2-Hydroxy-2,4-pentadienoate + Fumarate (R06789, EC 3.7.1.14). Catalysed by 2-hydroxy-6-oxonona-2,4-dienedioate hydrolase: KFK14_18850.
7. 2-Hydroxy-2,4-pentadienoate <=> 4-Hydroxy-2-oxopentanoate. Reaction R02601 (KFK14_16510), as in step 5 of reaction sequence 10.
8. 4-Hydroxy-2-oxopentanoate <=> Acetaldehyde. Reaction R00750 (dmpG), as in step 6 of reaction sequence 10.
9. Acetaldehyde <=> Acetyl-CoA. Reaction R00228 (KFK14_16515), as in step 7 of reaction sequence 10.

## Reaction sequence 13
1. Sulfate <=> Adenylyl sulfate. ATP + Sulfate <=> Diphosphate + Adenylyl sulfate (R00529, EC 2.7.7.4). Catalysed by bifunctional enzyme CysN/CysC: cysN (KFK14_17985); sulfate adenylyltransferase subunit 2: cysD (KFK14_17980).
2. Adenylyl sulfate <=> 3'-Phosphoadenylyl sulfate. ATP + Adenylyl sulfate <=> ADP + 3'-Phosphoadenylyl sulfate (R00509, EC 2.7.1.25). Catalysed by bifunctional enzyme CysN/CysC: cysN.
3. 3'-Phosphoadenylyl sulfate <=> Sulfite. Thioredoxin + 3'-Phosphoadenylyl sulfate <=> Thioredoxin disulfide + Sulfite + Adenosine 3',5'-bisphosphate (R02021, EC 1.8.4.8). Catalysed by phosphoadenosine phosphosulfate reductase: KFK14_14365.
4. Sulfite <=> Hydrogen sulfide. Hydrogen sulfide + 3 NADP+ + 3 H2O <=> Sulfite + 3 NADPH + 3 H+ (R00858, EC 1.8.1.2). Catalysed by sulfite reductase (NADPH) hemoprotein beta-component: KFK14_14355.

## Reaction sequence 14 (genes listed for only part of it)
1. beta-D-Glucose 6-phosphate <=> D-Glucono-1,5-lactone 6-phosphate. Reaction R02736 (zwf), as in step 1 of reaction sequence 9.
2. D-Glucono-1,5-lactone 6-phosphate <=> 6-Phospho-D-gluconate. Reaction R02035.
3. 6-Phospho-D-gluconate <=> 2-Dehydro-3-deoxy-6-phospho-D-gluconate. 6-Phospho-D-gluconate <=> 2-Dehydro-3-deoxy-6-phospho-D-gluconate + H2O (R02036, EC 4.2.1.12). Catalysed by phosphogluconate dehydratase: edd (KFK14_14255).
4. 2-Dehydro-3-deoxy-6-phospho-D-gluconate <=> D-Glyceraldehyde 3-phosphate + Pyruvate (R05605, EC 4.1.2.14). Catalysed by 2-dehydro-3-deoxyphosphogluconate aldolase / (4S)-4-hydroxy-2-oxoglutarate aldolase: eda (KFK14_14265).

## Further reactions
- Acetyl-CoA <=> Malonyl-CoA. ATP + Acetyl-CoA + HCO3- <=> ADP + Orthophosphate + Malonyl-CoA (R00742, EC 6.4.1.2). Catalysed by acetyl-CoA carboxylase, biotin carboxylase subunit: accC (KFK14_20085); acetyl-CoA carboxylase carboxyl transferase subunit alpha: KFK14_16225; acetyl-CoA carboxylase carboxyl transferase subunit beta: KFK14_11770; acetyl-CoA carboxylase biotin carboxyl carrier protein: accB (KFK14_20080); acetyl-CoA/propionyl-CoA/long-chain acyl-CoA carboxylase, biotin carboxylase, biotin carboxyl carrier protein: KFK14_05615.
- 3-Hydroxypropionyl-CoA <=> Propenoyl-CoA. 3-Hydroxypropionyl-CoA <=> Propenoyl-CoA + H2O (R03045, EC 4.2.1.17). Catalysed by enoyl-CoA hydratase: KFK14_05635, KFK14_08350, KFK14_23795; 3-hydroxyacyl-CoA dehydrogenase / enoyl-CoA hydratase / 3-hydroxybutyryl-CoA epimerase: KFK14_16130.
- Propanoyl-CoA <=> (S)-Methylmalonyl-CoA. ATP + Propanoyl-CoA + HCO3- <=> ADP + Orthophosphate + (S)-Methylmalonyl-CoA (R01859, EC 6.4.1.3). Catalysed by propionyl-CoA carboxylase alpha subunit: KFK14_12310; propionyl-CoA carboxylase beta subunit: KFK14_12340; acetyl-CoA/propionyl-CoA/long-chain acyl-CoA carboxylase, biotin carboxylase, biotin carboxyl carrier protein: KFK14_05615.
- (S)-Methylmalonyl-CoA <=> (R)-Methylmalonyl-CoA. (R)-Methylmalonyl-CoA <=> (S)-Methylmalonyl-CoA (R02765, EC 5.1.99.1). Catalysed by methylmalonyl-CoA/ethylmalonyl-CoA epimerase: mce (KFK14_12335).
- (R)-Methylmalonyl-CoA <=> Succinyl-CoA (R00833, EC 5.4.99.2). Catalysed by methylmalonyl-CoA mutase: scpA (KFK14_12325).
- 3-Methylfumaryl-CoA <=> (3S)-Citramalyl-CoA. 3-Methylfumaryl-CoA + H2O <=> (3S)-Citramalyl-CoA (R09282, EC 4.2.1.153). Catalysed by 3-methylfumaryl-CoA hydratase: KFK14_04860.
- Crotonoyl-CoA <=> (S)-3-Hydroxybutanoyl-CoA. (S)-3-Hydroxybutanoyl-CoA <=> Crotonoyl-CoA + H2O (R03026, EC 4.2.1.17). Catalysed by enoyl-CoA hydratase: KFK14_05635, KFK14_08350, KFK14_23795; 3-hydroxyacyl-CoA dehydrogenase / enoyl-CoA hydratase / 3-hydroxybutyryl-CoA epimerase: KFK14_16130.
- (S)-3-Hydroxybutanoyl-CoA <=> Acetoacetyl-CoA. (S)-3-Hydroxybutanoyl-CoA + NAD+ <=> Acetoacetyl-CoA + NADH + H+ (R01975, EC 1.1.1.35). Catalysed by 3-hydroxyacyl-CoA dehydrogenase / enoyl-CoA hydratase / 3-hydroxybutyryl-CoA epimerase: KFK14_16130.
- Acetoacetyl-CoA <=> Acetyl-CoA. 2 Acetyl-CoA <=> CoA + Acetoacetyl-CoA (R00238, EC 2.3.1.16, 2.3.1.9). Catalysed by acetyl-CoA C-acetyltransferase: KFK14_03540, KFK14_04740, KFK14_04795, KFK14_05405, KFK14_05630, KFK14_07610, KFK14_10735, KFK14_11000, KFK14_12290, KFK14_16125, bktB (KFK14_17995), bktB (KFK14_20860), KFK14_21520, KFK14_22190, KFK14_23105, KFK14_23120.
- Acetoacetyl-CoA <=> (R)-3-Hydroxybutanoyl-CoA. (R)-3-Hydroxybutanoyl-CoA + NADP+ <=> Acetoacetyl-CoA + NADPH + H+ (R01977, EC 1.1.1.36). Catalysed by acetoacetyl-CoA reductase: phbB (KFK14_00250).
- (2S)-Ethylmalonyl-CoA <=> (2R)-Ethylmalonyl-CoA (R09979, EC 5.1.99.1). Catalysed by methylmalonyl-CoA/ethylmalonyl-CoA epimerase: mce.
- Oxaloacetate + Acetyl-CoA <=> Citrate. Citrate + CoA <=> Acetyl-CoA + H2O + Oxaloacetate (R00351, EC 2.3.3.1). Catalysed by citrate synthase: KFK14_00515, KFK14_12420.
- Isocitrate <=> Oxalosuccinate. Isocitrate + NADP+ <=> Oxalosuccinate + NADPH + H+ (R01899, EC 1.1.1.42). Catalysed by isocitrate dehydrogenase: KFK14_13595.
- Oxalosuccinate <=> 2-Oxoglutarate. Oxalosuccinate <=> 2-Oxoglutarate + CO2 (R00268, EC 1.1.1.42). Catalysed by isocitrate dehydrogenase: KFK14_13595.
- 2-Oxoglutarate <=> L-Glutamate. L-Glutamate + NADP+ + H2O <=> 2-Oxoglutarate + Ammonia + NADPH + H+ (R00248, EC 1.4.1.13). Catalysed by glutamate synthase (NADPH) large chain: gltB (KFK14_18930); glutamate synthase (NADPH) small chain: KFK14_18935.
- 5-Oxopentanoate <=> Glutarate. 5-Oxopentanoate + NAD+ + H2O <=> Glutarate + NADH + H+ (R02401, EC 1.2.1.20). Catalysed by succinate-semialdehyde dehydrogenase / glutarate-semialdehyde dehydrogenase: KFK14_00755, KFK14_05985, KFK14_11880.
- Glycine <=> L-Serine. 5,10-Methylenetetrahydrofolate + Glycine + H2O <=> Tetrahydrofolate + L-Serine (R00945, EC 2.1.2.1). Catalysed by glycine hydroxymethyltransferase: KFK14_13310.
- Hydroxypyruvate <=> D-Glycerate. D-Glycerate + NAD+ <=> Hydroxypyruvate + NADH + H+ (R01388, EC 1.1.1.26). Catalysed by glyoxylate reductase: KFK14_14300.
- 2-Phospho-D-glycerate <=> Phosphoenolpyruvate. 2-Phospho-D-glycerate <=> Phosphoenolpyruvate + H2O (R00658, EC 4.2.1.11). Catalysed by enolase 1/2/3: eno (KFK14_10595).
- 4-Methylbenzyl alcohol <=> p-Tolualdehyde. 4-Methylbenzyl alcohol + NAD+ <=> p-Tolualdehyde + NADH + H+ (R05282, EC 1.1.1.90). Catalysed by aryl-alcohol dehydrogenase: KFK14_22805.
- 2-Methylbenzyl alcohol <=> 2-Methylbenzaldehyde. 2-Methylbenzyl alcohol + NAD+ <=> 2-Methylbenzaldehyde + NADH + H+ (R05348, EC 1.1.1.90). Catalysed by aryl-alcohol dehydrogenase: KFK14_22805.
- 3-Methylbenzyl alcohol <=> 3-Methylbenzaldehyde. 3-Methylbenzyl alcohol + NAD+ <=> 3-Methylbenzaldehyde + NADH + H+ (R05347, EC 1.1.1.90). Catalysed by aryl-alcohol dehydrogenase: KFK14_22805.
- 2-(1,2-Epoxy-1,2-dihydrophenyl)acetyl-CoA <=> 2-Oxepin-2(3H)-ylideneacetyl-CoA (R09837, EC 5.3.3.18). Catalysed by 2-(1,2-epoxy-1,2-dihydrophenyl)acetyl-CoA isomerase: KFK14_04825, KFK14_05625, KFK14_05685, KFK14_12330.
- 3-Oxo-5,6-dehydrosuberyl-CoA <=> 5-Carboxy-2-pentenoyl-CoA. 3-Oxo-5,6-dehydrosuberyl-CoA + CoA <=> 5-Carboxy-2-pentenoyl-CoA + Acetyl-CoA (R09839, EC 2.3.1.223). Catalysed by 2-(1,2-epoxy-1,2-dihydrophenyl)acetyl-CoA isomerase: KFK14_04825, KFK14_05625, KFK14_05685, KFK14_12330.
- 5-Carboxy-2-pentenoyl-CoA <=> (3S)-3-Hydroxyadipyl-CoA. 5-Carboxy-2-pentenoyl-CoA + H2O <=> (3S)-3-Hydroxyadipyl-CoA (R06942, EC 4.2.1.17). Catalysed by enoyl-CoA hydratase: KFK14_05635, KFK14_08350, KFK14_23795; 3-hydroxyacyl-CoA dehydrogenase / enoyl-CoA hydratase / 3-hydroxybutyryl-CoA epimerase: KFK14_16130.
- (3S)-3-Hydroxyadipyl-CoA <=> 3-Oxoadipyl-CoA. (3S)-3-Hydroxyadipyl-CoA + NAD+ <=> 3-Oxoadipyl-CoA + NADH + H+ (R06941, EC 1.1.1.157, 1.1.1.35). Catalysed by 3-hydroxybutyryl-CoA dehydrogenase: KFK14_19860; 3-hydroxyacyl-CoA dehydrogenase / enoyl-CoA hydratase / 3-hydroxybutyryl-CoA epimerase: KFK14_16130.
- 3-Oxoadipyl-CoA <=> Succinyl-CoA. Succinyl-CoA + Acetyl-CoA <=> CoA + 3-Oxoadipyl-CoA (R00829, EC 2.3.1.16, 2.3.1.174). Catalysed by acetyl-CoA acyltransferase: KFK14_05630, KFK14_10735; 3-oxoadipyl-CoA thiolase: pcaF (KFK14_17505).
- Acetate <=> Acetyl-CoA. ATP + Acetate + CoA <=> AMP + Diphosphate + Acetyl-CoA (R00235, EC 6.2.1.1). Catalysed by acetyl-CoA synthetase: KFK14_10860, acs (KFK14_17920).
- 10-Formyltetrahydrofolate <=> 5,10-Methenyltetrahydrofolate. 5,10-Methenyltetrahydrofolate + H2O <=> 10-Formyltetrahydrofolate + H+ (R01655, EC 3.5.4.9). Catalysed by methylenetetrahydrofolate dehydrogenase (NADP+) / methenyltetrahydrofolate cyclohydrolase: folD (KFK14_19820).
- 5,10-Methenyltetrahydrofolate <=> 5,10-Methylenetetrahydrofolate. 5,10-Methylenetetrahydrofolate + NADP+ <=> 5,10-Methenyltetrahydrofolate + NADPH (R01220, EC 1.5.1.5). Catalysed by methylenetetrahydrofolate dehydrogenase (NADP+) / methenyltetrahydrofolate cyclohydrolase: folD.
- 5,10-Methylenetetrahydrofolate <=> 5-Methyltetrahydrofolate. 5-Methyltetrahydrofolate + NAD+ <=> 5,10-Methylenetetrahydrofolate + NADH + H+ (R07168, EC 1.5.1.54). Catalysed by methylenetetrahydrofolate reductase (NADH): metF (KFK14_03620).
- Maleamate <=> Maleic acid. Maleic acid + Ammonia <=> Maleamate + H2O (R03540, EC 3.5.1.107). Catalysed by maleamate amidohydrolase: KFK14_05030.
- (2R)-3-Sulfolactate <=> 3-Sulfopyruvate. (2R)-3-Sulfolactate + NAD+ <=> 3-Sulfopyruvate + NADH + H+ (R07136, EC 1.1.1.37). Catalysed by malate dehydrogenase: mdh.
- 2,3-Dihydroxy-p-cumate <=> 2-Hydroxy-3-carboxy-6-oxo-7-methylocta-2,4-dienoate. 2,3-Dihydroxy-p-cumate + Oxygen <=> 2-Hydroxy-3-carboxy-6-oxo-7-methylocta-2,4-dienoate (R05248, EC 1.13.11.-). Catalysed by 2,3-dihydroxy-p-cumate/2,3-dihydroxybenzoate 3,4-dioxygenase: KFK14_16500.
- 2-Hydroxy-3-carboxy-6-oxo-7-methylocta-2,4-dienoate <=> 2-Hydroxy-6-oxo-7-methylocta-2,4-dienoate. 2-Hydroxy-3-carboxy-6-oxo-7-methylocta-2,4-dienoate <=> 2-Hydroxy-6-oxo-7-methylocta-2,4-dienoate + CO2 (R05377, EC 4.1.1.-). Catalysed by HCOMODA/2-hydroxy-3-carboxy-muconic semialdehyde decarboxylase: KFK14_16505.
- 3-Oxopropanoate <=> Acetyl-CoA. 3-Oxopropanoate + CoA + NAD+ <=> Acetyl-CoA + CO2 + NADH + H+ (R00705, EC 1.2.1.18, 1.2.1.27). Catalysed by malonate-semialdehyde dehydrogenase (acetylating) / methylmalonate-semialdehyde dehydrogenase: KFK14_23775.
- 3-Oxopropanoate <=> Acetyl-CoA. 3-Oxopropanoate + CoA + NADP+ <=> Acetyl-CoA + CO2 + NADPH + H+ (R00706, EC 1.2.1.18). Catalysed by malonate-semialdehyde dehydrogenase (acetylating) / methylmalonate-semialdehyde dehydrogenase: KFK14_23775.
- D-Fructose 6-phosphate <=> D-Fructose 1,6-bisphosphate. ATP + D-Fructose 6-phosphate <=> ADP + D-Fructose 1,6-bisphosphate (R00756, EC 2.7.1.11). Catalysed by 6-phosphofructokinase 2: KFK14_20925.
- Oxaloacetate <=> Phosphoenolpyruvate. ATP + Oxaloacetate <=> ADP + Phosphoenolpyruvate + CO2 (R00341, EC 4.1.1.49). Catalysed by phosphoenolpyruvate carboxykinase (ATP): KFK14_08610, KFK14_09300, KFK14_20845.
- 3-(Methylthio)propanoyl-CoA <=> 3-(Methylthio)acryloyl-CoA. 3-(Methylthio)propanoyl-CoA + Acceptor <=> 3-(Methylthio)acryloyl-CoA + Reduced acceptor (R11130, EC 1.3.99.41). Catalysed by 3-(methylsulfanyl)propanoyl-CoA dehydrogenase: KFK14_13220.
- 4-Isopropylbenzaldehyde <=> p-Cumate. 4-Isopropylbenzaldehyde + NAD+ + H2O <=> p-Cumate + NADH + H+ (R05235, EC 1.2.1.29). Catalysed by p-cumic aldehyde dehydrogenase: KFK14_17045.
- Benzyl alcohol <=> Benzaldehyde. Benzyl alcohol + NAD+ <=> Benzaldehyde + NADH + H+ (R01763, EC 1.1.1.90). Catalysed by aryl-alcohol dehydrogenase: KFK14_22805.
- (Z)-But-2-ene-1,2,3-tricarboxylate <=> (2S,3R)-3-Hydroxybutane-1,2,3-tricarboxylate. (2S,3R)-3-Hydroxybutane-1,2,3-tricarboxylate <=> (Z)-But-2-ene-1,2,3-tricarboxylate + H2O (R04425, EC 4.2.1.99). Catalysed by aconitate hydratase 2 / 2-methylisocitrate dehydratase: KFK14_17525; aconitate hydratase A / 2-methylisocitrate dehydratase: acnA.
- Acetaldehyde <=> Acetate. Acetaldehyde + NAD+ + H2O <=> Acetate + NADH + H+ (R00710, EC 1.2.1.3). Catalysed by aldehyde dehydrogenase (NAD+): KFK14_04675, KFK14_18895.
- Acetaldehyde <=> Acetate. Acetaldehyde + NADP+ + H2O <=> Acetate + NADPH + H+ (R00711, EC 1.2.1.-). Catalysed by aldehyde dehydrogenase: KFK14_23175.
- Glycolate <=> Glyoxylate. Glycolate + NAD+ <=> Glyoxylate + NADH + H+ (R00717, EC 1.1.1.26). Catalysed by glyoxylate reductase: KFK14_14300.
- Succinate + 2-Hydroxy-2,4-pentadienoate <=> 2-Hydroxy-6-oxonona-2,4-diene-1,9-dioate. 2-Hydroxy-2,4-pentadienoate + Succinate <=> 2-Hydroxy-6-oxonona-2,4-diene-1,9-dioate + H2O (R02603, EC 3.7.1.14). Catalysed by 2-hydroxy-6-oxonona-2,4-dienedioate hydrolase: KFK14_18850.
- Fumarate + Acetoacetate <=> 4-Fumarylacetoacetate. Acetoacetate + Fumarate <=> 4-Fumarylacetoacetate + H2O (R01364, EC 3.7.1.2). Catalysed by fumarylacetoacetase: fahA (KFK14_15185).
- (S)-Malate <=> Glyoxylate. (S)-Malate + CoA <=> Acetyl-CoA + H2O + Glyoxylate (R00472, EC 2.3.3.9). Catalysed by malate synthase: KFK14_15175.
- Pyruvate <=> Phosphoenolpyruvate. ATP + Pyruvate <=> ADP + Phosphoenolpyruvate (R00200, EC 2.7.1.40). Catalysed by pyruvate kinase: pyk (KFK14_04390).
- Phosphoenolpyruvate <=> Enolpyruvoyl-2-diphospho-5'-guanosine. Phosphoenolpyruvate + GTP <=> Enolpyruvoyl-2-diphospho-5'-guanosine + Diphosphate (R12646, EC 2.7.7.105). Catalysed by 2-phospho-L-lactate/phosphoenolpyruvate guanylyltransferase: cofC.
- Enolpyruvoyl-2-diphospho-5'-guanosine + 7,8-Didemethyl-8-hydroxy-5-deazariboflavin <=> Dehydro coenzyme F420-0. Enolpyruvoyl-2-diphospho-5'-guanosine + 7,8-Didemethyl-8-hydroxy-5-deazariboflavin <=> GMP + Dehydro coenzyme F420-0 (R12648, EC 2.7.8.28). Catalysed by LPPG:FO 2-phospho-L-lactate transferase: KFK14_07110.
- Pyruvate <=> Acetyl-CoA. Pyruvate + CoA + NAD+ <=> Acetyl-CoA + CO2 + NADH + H+ (R00209, EC 1.2.1.104). Catalysed by pyruvate dehydrogenase E1 component subunit alpha: pdhA (KFK14_10605); pyruvate dehydrogenase E1 component subunit beta: KFK14_10610; pyruvate dehydrogenase E1 component: KFK14_07200, KFK14_16550, KFK14_21855; dihydrolipoyl dehydrogenase: lpdA (KFK14_01865), lpdA (KFK14_07190), lpdA (KFK14_12240); pyruvate dehydrogenase E2 component (dihydrolipoyllysine-residue acetyltransferase): KFK14_07195, KFK14_08220, KFK14_08900, KFK14_12250, KFK14_16555, KFK14_21850.
- Succinate semialdehyde <=> Succinate. Succinate semialdehyde + NAD+ + H2O <=> Succinate + NADH + H+ (R00713, EC 1.2.1.16). Catalysed by succinate-semialdehyde dehydrogenase / glutarate-semialdehyde dehydrogenase: KFK14_00755, KFK14_05985, KFK14_11880.
- Succinate semialdehyde <=> Succinate. Succinate semialdehyde + NADP+ + H2O <=> Succinate + NADPH + H+ (R00714, EC 1.2.1.16, 1.2.1.79). Catalysed by succinate-semialdehyde dehydrogenase / glutarate-semialdehyde dehydrogenase: KFK14_00755, KFK14_05985, KFK14_11880.

This pathway is Microbial metabolism in diverse environments - Sphingobium phenoxybenzoativorans.
KEGG pathway spph01120
Class: Pathway map
